One subsystem of IAI1 (AuReMe/MeneVal), a genome-scale metabolic model of an organism or community that the file does not name: 8 reactions and 11 genes.

- 2-oxoglutarate + N-acetyl-L-ornithine <-> N-acetyl-L-glutamate 5-semialdehyde + L-glutamate in the cytosol. bifunctional acetylornithine aminotransferase and succinyldiaminopimelate aminotransferase, encoded by (ECIAI1_3498) or (ECIAI1_1809).
- N-acetyl-L-glutamate 5-semialdehyde + NADP+ + phosphate <-> N-acetylglutamyl-phosphate + H+ + NADPH in the cytosol. N-acetyl-gamma-glutamylphosphate reductase, NAD(P)-binding, encoded by ECIAI1_4166.
- N-acetyl-L-glutamate + ATP <-> N-acetylglutamyl-phosphate + ADP in the cytosol. acetylglutamate kinase, encoded by ECIAI1_4167.
- L-glutamate + acetyl-CoA <-> H+ + N-acetyl-L-glutamate + CoA in the cytosol. fused acetylglutamate kinase homolog (inactive); amino acid N-acetyltransferase, encoded by ECIAI1_2926.
- 2 ATP + hydrogencarbonate + L-glutamine + H2O -> L-glutamate + carbamoyl phosphate + 2 ADP + phosphate + 2 H+ in the cytosol. carbamoyl phosphate synthetase small subunit, glutamine amidotransferase, encoded by (ECIAI1_0033) or (ECIAI1_0034).
- N-acetyl-L-citrulline + H2O -> L-citrulline + acetate in the cytosol. acetylornithine deacetylase, encoded by ECIAI1_4165.
- L-aspartate + ATP + L-citrulline -> H+ + L-arginino-succinate + diphosphate + AMP in the cytosol. argininosuccinate synthetase, encoded by ECIAI1_3321.
- L-arginino-succinate <-> fumarate + L-arginine in the cytosol. argininosuccinate lyase, encoded by (ECIAI1_4249) or (ECIAI1_4168).

Genes: ECIAI1_4167, ECIAI1_3498, ECIAI1_1809, ECIAI1_4249, ECIAI1_4168, ECIAI1_3321, ECIAI1_0033, ECIAI1_0034, ECIAI1_4166, ECIAI1_2926, ECIAI1_4165

Subsystem: L-arginine biosynthesis III (via N-acetyl-L-citrulline)